Galactose metabolism in an organism or community that the file does not name
Subsystem of SRR9275310.asm1 (Gibbons-Lab/2021_microbiome_course_data), a genome-scale metabolic model of an organism or community that the file does not name. It holds 5 reactions and 4 genes.
The model file names no subsystems; reactions are grouped by the subsystem or pathway that their identifiers have in BiGG, VMH, KEGG or MetaCyc, so a group may be only a fragment of its pathway.

1. Galactose-6-phosphate isomerase (GAL6PI)
   D-Galactose 6-phosphate <-> D-Tagatose 6-phosphate  (cytosol)

2. CT6PT
   CTP + D-Tagatose 6-phosphate -> CDP + H+ + D-Tagatose 1,6-biphosphate  (cytosol)
   Genes: k141_373_53

3. UT6PT
   D-Tagatose 6-phosphate + UTP -> H+ + D-Tagatose 1,6-biphosphate + UDP  (cytosol)
   Genes: k141_373_53

4. Aldose 1-epimerase (galactose) (GALM2), EC 5.1.3.3
   Beta D-Galactose -> D-Galactose  (cytosol)
   Genes: k141_1938_2 or k141_750_17

5. Raffinose galactohydrolase (RAFGH), EC 3.2.1.22
   H2O + Raffinose -> D-Galactose + Sucrose  (cytosol)
   Genes: k141_2095_7

Genes: k141_373_53, k141_1938_2, k141_750_17, k141_2095_7